Pathway: Ascorbate and aldarate metabolism - Rhizorhabdus wittichii DC-6
KEGG pathway sphd00053
Organism: Rhizorhabdus wittichii DC-6 (Prokaryotes > Bacteria > Alphaproteobacteria > Rhizorhabdus)
The steps and any description are KEGG's general ones. This genome's genes are matched to them by orthology.
Class: Metabolism > Carbohydrate metabolism

UDP-GlcA/GalA biosynthesis, UDP-Glc => UDP-GlcA => UDP-GalA (module M00999, complete in this genome):
1. UDP-glucose => UDP-glucuronate. UDP-glucose + H2O + 2 NAD+ <=> UDP-glucuronate + 2 NADH + 2 H+ (R00286, EC 1.1.1.22). Catalysed by UDPglucose 6-dehydrogenase: HY78_02640.
2. UDP-glucuronate <=> UDP-D-galacturonate (R01385, EC 5.1.3.6). Catalysed by UDP-glucuronate 4-epimerase: HY78_22470.

Further reactions:
- D-Glucuronolactone <=> D-Glucarate. D-Glucuronolactone + NAD+ + 2 H2O <=> D-Glucarate + NADH + H+ (R02957, EC 1.2.1.3). Catalysed by aldehyde dehydrogenase (NAD+): HY78_17495, HY78_15620, HY78_21515, HY78_26190.
- 2,5-Dioxopentanoate <=> 2-Oxoglutarate. 2,5-Dioxopentanoate + NADP+ + H2O <=> 2-Oxoglutarate + NADPH + H+ (R00264, EC 1.2.1.3). Catalysed by aldehyde dehydrogenase (NAD+): HY78_17495, HY78_15620, HY78_21515, HY78_26190.

Modules complete in this genome:
- UDP-GlcA/GalA biosynthesis, UDP-Glc => UDP-GlcA => UDP-GalA (M00999)
